# Cardiolipin Biosynthesis CL(i-12:0/13:0/21:0/25:0) (SMP0305963)

Organism: Mus musculus
Category: Metabolite Pathway / Metabolic

## Description
Cardiolipin (CL) is an important component of the inner mitochondrial membrane where it constitutes about 20% of the total lipid composition. It is essential for the optimal function of numerous enzymes that are involved in mitochondrial energy metabolism (Wikipedia). Cardiolipin biosynthesis occurs mainly in the mitochondria, but there also exists an alternative synthesis route for CDP-diacylglycerol that takes place in the endoplasmic reticulum. This second route may supplement this pathway. All membrane-localized enzymes are coloured dark green in the image. First, dihydroxyacetone phosphate (or glycerone phosphate) from glycolysis is used by the cytosolic enzyme glycerol-3-phosphate dehydrogenase [NAD(+)] to synthesize sn-glycerol 3-phosphate. Second, the mitochondrial outer membrane enzyme glycerol-3-phosphate acyltransferase esterifies an acyl-group to the sn-1 position of sn-glycerol 3-phosphate to form 1-acyl-sn-glycerol 3-phosphate (lysophosphatidic acid or LPA). Third, the enzyme 1-acyl-sn-glycerol-3-phosphate acyltransferase converts LPA into phosphatidic acid (PA or 1,2-diacyl-sn-glycerol 3-phosphate) by esterifying an acyl-group to the sn-2 position of the glycerol backbone. PA is then transferred to the inner mitochondrial membrane to continue cardiolipin synthesis. Fourth, magnesium-dependent phosphatidate cytidylyltransferase catalyzes the conversion of PA into CDP-diacylglycerol. Fifth, CDP-diacylglycerol--glycerol-3-phosphate 3-phosphatidyltransferase synthesizes phosphatidylglycerophosphate (PGP). Sixth, phosphatidylglycerophosphatase and protein-tyrosine phosphatase dephosphorylates PGP to form phosphatidylglycerol (PG). Last, cardiolipin synthase catalyzes the synthesis of cardiolipin by transferring a phosphatidyl group from a second CDP-diacylglycerol to PG. It requires a divalent metal cation cofactor.

## References
PMID 3027100, PMID 3755721, PMID 3015943, PMID 1721057, PMID 16682971, PMID 16141072